One subsystem of EMBL GEMs Pediococcus acidilactici ZPA017, a genome-scale metabolic model of Pediococcus acidilactici ZPA017: 4 reactions and 3 genes.
The model file names no subsystems; reactions are grouped by the subsystem or pathway that their identifiers have in BiGG, VMH, KEGG or MetaCyc, so a group may be only a fragment of its pathway.

1. DCMP deaminase, EC 3.5.4.12
   DCMP + H+ + H2O <-> DUMP + Ammonium  (cytosol)
   Genes: WP_070366216.1

2. Pyrimidine-nucleoside phosphorylase (cytosine), EC 2.4.2.2
   Cytosine + Alpha-D-Ribose 1-phosphate -> Cytidine + Phosphate  (cytosol)
   Genes: I6H64_RS08010

3. ITP:cytidine 5'-phosphotransferase, EC 2.7.1.48
   Cytidine + ITP -> CMP + H+ + IDP  (cytosol)
   Genes: udk

4. Uridine kinase (ITP:Uridine), EC 2.7.1.48
   ITP + Uridine -> H+ + IDP + UMP  (cytosol)
   Genes: udk

Subsystem: Pyrimidine metabolism